Lactobacillus plantarum strain RI-113 (Tjmoutinho/Lactobacillus): Reactions with no subsystem (part 1 of 2)
Organism: Lactiplantibacillus plantarum
289 reactions and 257 genes.

1. N-Acyl-L-aspartate amidohydrolase, EC 3.5.1.15
   H2O + N-Acyl-L-aspartate <=> L-Aspartate + Carboxylic acid  (cytosol)
   Genes: 1590_._384_._peg_._3259 or 1590_._384_._peg_._451

2. aminopeptidase, EC 3.4.13.18
   H2O + gly-asp-L <=> Glycine + L-Aspartate  (cytosol)
   Genes: 1590_._384_._peg_._2474 or 1590_._384_._peg_._1260

3. Gly-Phe aminopeptidase, EC 3.4.11.2
   H2O + Gly-Phe <=> Glycine + L-Phenylalanine  (cytosol)
   Genes: 1590_._384_._peg_._2474 or 1590_._384_._peg_._1260

4. aminopeptidase, EC 3.4.13.18
   H2O + L-alanylglycine <=> Glycine + L-Alanine  (cytosol)
   Genes: 1590_._384_._peg_._2474 or 1590_._384_._peg_._1260

5. Gly-Try aminopeptidase, EC 3.4.11.2
   H2O + Gly-Tyr <=> Glycine + L-Tyrosine  (cytosol)
   Genes: 1590_._384_._peg_._2474 or 1590_._384_._peg_._1260

6. aminopeptidase, EC 3.4.13.18
   H2O + Gly-Gln <=> Glycine + L-Glutamine  (cytosol)
   Genes: 1590_._384_._peg_._2474 or 1590_._384_._peg_._1260

7. Gly-Cys aminopeptidase, EC 3.4.11.2
   H2O + Gly-Cys <=> Glycine + L-Cysteine  (cytosol)
   Genes: 1590_._384_._peg_._2474 or 1590_._384_._peg_._1260

8. methionyl aminopeptidase
   H2O + gly-glu-L <=> L-Glutamate + Glycine  (cytosol)
   Genes: 1590_._384_._peg_._2474 or 1590_._384_._peg_._1260

9. 10-Formyltetrahydrofolate:L-glutamate ligase (ADP-forming), EC 6.3.2.12, 6.3.2.17
   ATP + L-Glutamate + 10-Formyltetrahydrofolate => ADP + Phosphate + H+ + 10-Formyl-THF-L-glutamate  (cytosol)
   Genes: (1590_._384_._peg_._3027 or 1590_._384_._peg_._624) and (1590_._384_._peg_._3027 or 1590_._384_._peg_._624)

10. methionyl aminopeptidase
   H2O + ala-L-glu-L <=> L-Glutamate + L-Alanine  (cytosol)
   Genes: 1590_._384_._peg_._2474 or 1590_._384_._peg_._1260

11. 4-Hydroxy-L-glutamate:2-oxoglutarate aminotransferase, EC 2.6.1.23
   2-Oxoglutarate + 4-Hydroxy-L-glutamate <=> L-Glutamate + 4-Hydroxy-2-oxoglutarate  (cytosol)
   Genes: 1590_._384_._peg_._1129 or 1590_._384_._peg_._1406 or 1590_._384_._peg_._1408 or 1590_._384_._peg_._1499 or 1590_._384_._peg_._1872 or 1590_._384_._peg_._398 or 1590_._384_._peg_._399

12. ATP:L-glutamate 1-phosphotransferase, EC 2.7.2.13
   ATP + L-Glutamate + H+ <=> ADP + L-Glutamyl 1-phosphate  (cytosol)
   Genes: 1590_._384_._peg_._1946

13. GramPositiveBiomass auto biomass
   41.2914 ATP + 0.00793966 NAD + 0.00793966 NADP + 0.00793966 CoA + 0.00793966 FAD + 0.00793966 Pyridoxal phosphate + 0.00793966 S-Adenosyl-L-methionine + 0.261005 L-Glutamate + 0.00793966 Heme + 0.00793966 Mn2+ + 0.409331 Glycine + 0.00793966 Zn2+ + 0.267561 L-Alanine + 0.0424026 GTP + 0.323695 L-Lysine + 0.148326 L-Aspartate + 0.00793966 GSH + 0.00793966 Sulfate + 0.193398 L-Arginine + 0.0261242 CTP + 0.261005 L-Glutamine + 0.216753 L-Serine + 0.00793966 TPP + 0.00793966 Cu2+ + 0.113498 L-Methionine + 0.0282247 UTP + 0.00793966 Ca2+ + 0.0544956 L-Tryptophan + 0.176189 L-Phenylalanine + 41.257 H+ + 0.11104 L-Tyrosine + 0.056954 L-Cysteine + 0.00793966 Tetrahydrofolate + 0.00793966 Cl- + 0.34746 L-Leucine + 0.014964 dATP + 0.00793966 Putrescine + 0.0819482 L-Histidine + 0.161028 L-Proline + 0.148326 L-Asparagine + 0.00793966 Co2+ + 0.307716 L-Valine + 0.186842 L-Threonine + 0.00793966 Calomide + 0.00793966 10-Formyltetrahydrofolate + 0.00793966 K+ + 0.00793966 Riboflavin + 0.011911 dGTP + 0.00793966 Mg + 0.00793966 Spermidine + 0.270429 L-Isoleucine + 0.00793966 5-Methyltetrahydrofolate + 0.011911 dCTP + 0.014964 TTP + 0.00793966 Siroheme + 0.00180606 Bactoprenyl diphosphate + 0.00793966 Fe2+ + 0.00793966 fe3 + 0.00180606 tcam + 0.00793966 ACP + 0.00793966 2-Demethylmenaquinone 8 + 0.00793966 Menaquinone 8 + 0.00858713 phosphatidylethanolamine dioctadecanoyl + 0.00858713 Phosphatidylglycerol dioctadecanoyl + 0.00793966 Ubiquinone-8 + 0.00180606 Peptidoglycan polymer (n subunits) + 0.00180606 glycerol teichoic acid (n=45), linked, unsubstituted + 0.00180606 glycerol teichoic acid (n=45), linked, D-ala substituted + 0.00180606 glycerol teichoic acid (n=45), linked, glucose substituted + 0.00858713 Diisoheptadecanoylphosphatidylethanolamine + 0.00858713 Dianteisoheptadecanoylphosphatidylethanolamine + 0.00858713 Diisoheptadecanoylphosphatidylglycerol + 0.00858713 Dianteisoheptadecanoylphosphatidylglycerol + 0.00180606 Stearoyllipoteichoic acid (n=24), linked, unsubstituted + 0.00180606 Isoheptadecanoyllipoteichoic acid (n=24), linked, unsubstituted + 0.00180606 Anteisoheptadecanoyllipoteichoic acid (n=24), linked, unsubstituted + 0.00180606 Stearoyllipoteichoic acid (n=24), linked, glucose substituted + 0.00180606 Isoheptadecanoyllipoteichoic acid (n=24), linked, glucose substituted + 0.00180606 Anteisoheptadecanoyllipoteichoic acid (n=24), linked, glucose substituted + 0.00180606 Stearoyllipoteichoic acid (n=24), linked, N-acetyl-D-glucosamine + 0.00180606 Isoheptadecanoyllipoteichoic acid (n=24), linked, N-acetyl-D-glucosamine + 0.00180606 Anteisoheptadecanoyllipoteichoic acid (n=24), linked, N-acetyl-D-glucosamine + 0.00180606 Stearoyllipoteichoic acid (n=24), linked, D-alanine substituted + 0.00180606 Isoheptadecanoyllipoteichoic acid (n=24), linked, D-alanine substituted + 0.00180606 Anteisoheptadecanoyllipoteichoic acid (n=24), linked, D-alanine substituted + 0.00858713 Stearoylcardiolipin (B. subtilis) + 0.00858713 Isoheptadecanoylcardiolipin (B. subtilis) + 0.00858713 Anteisoheptadecanoylcardiolipin (B. subtilis) + Protein biosynthesis + DNA replication + RNA transcription => 45.354 H2O + 41.257 ADP + 41.2491 Phosphate + 0.184896 PPi + 0.00793966 Dimethylbenzimidazole + 0.00793966 Cobinamide + Biomass + 0.00793966 apo-ACP + 0.00722423 Peptidoglycan polymer (n-1 subunits)  (cytosol)

14. Teichoic acid (glucose substituted) export, EC 3.6.3.40
   Prenol-45n teichoic acid-glucose substituted + Peptidoglycan polymer (n-1 subunits) <=> H+ + Undecaprenylphosphate + glycerol teichoic acid (n=45), linked, glucose substituted  (cytosol)
   Genes: 1590_._384_._peg_._2389 and 1590_._384_._peg_._2390

15. Teichoic acid (unsubstituted) export, EC 3.6.3.40
   Prenol-45n teichoic acid + Peptidoglycan polymer (n-1 subunits) <=> H+ + Undecaprenylphosphate + glycerol teichoic acid (n=45), linked, unsubstituted  (cytosol)
   Genes: 1590_._384_._peg_._2389 and 1590_._384_._peg_._2390

16. Teichoic acid (D-alanine substituted) export, EC 3.6.3.40
   Prenol-45n teichoic acid-alanine substituted + Peptidoglycan polymer (n-1 subunits) <=> H+ + Undecaprenylphosphate + glycerol teichoic acid (n=45), linked, D-ala substituted  (cytosol)
   Genes: 1590_._384_._peg_._2389 and 1590_._384_._peg_._2390

17. Peptidoglycan subunit synthesis
   Undecaprenyl-diphospho-N-acetylmuramoyl--N-acetylglucosamine-L-ala-D-glu-meso-2-6-diaminopimeloyl-D-ala-D-ala + Peptidoglycan polymer (n-1 subunits) <=> Bactoprenyl diphosphate + Peptidoglycan polymer (n subunits)  (cytosol)
   Genes: 1590_._384_._peg_._1118 or 1590_._384_._peg_._1403

18. methionyl aminopeptidase
   H2O + ala-L-Thr-L <=> L-Alanine + L-Threonine  (cytosol)
   Genes: 1590_._384_._peg_._2474 or 1590_._384_._peg_._1260

19. aminopeptidase, EC 3.4.13.18
   H2O + Ala-Gln <=> L-Alanine + L-Glutamine  (cytosol)
   Genes: 1590_._384_._peg_._2474 or 1590_._384_._peg_._1260

20. aminopeptidase, EC 3.4.13.18
   H2O + ala-L-asp-L <=> L-Alanine + L-Aspartate  (cytosol)
   Genes: 1590_._384_._peg_._2474 or 1590_._384_._peg_._1260

21. aminopeptidase, EC 3.4.13.18
   H2O + Ala-His <=> L-Alanine + L-Histidine  (cytosol)
   Genes: 1590_._384_._peg_._2474 or 1590_._384_._peg_._1260

22. methionyl aminopeptidase
   H2O + H+ + met-L-ala-L <=> L-Alanine + L-Methionine  (cytosol)
   Genes: 1590_._384_._peg_._2474 or 1590_._384_._peg_._1260

23. aminopeptidase, EC 3.4.13.18
   H2O + Gly-Met <=> Glycine + L-Methionine  (cytosol)
   Genes: 1590_._384_._peg_._2474 or 1590_._384_._peg_._1260

24. Gly-Leu aminopeptidase, EC 3.4.11.2
   H2O + Gly-Leu <=> Glycine + L-Leucine  (cytosol)
   Genes: 1590_._384_._peg_._2474 or 1590_._384_._peg_._1260

25. Glycodeoxycholate amidohydrolase, EC 3.5.1.24
   H2O + Glycodeoxycholate <=> Glycine + Deoxycholate  (cytosol)
   Genes: 1590_._384_._peg_._903

26. methionyl aminopeptidase
   H2O + gly-asn-L <=> Glycine + L-Asparagine  (cytosol)
   Genes: 1590_._384_._peg_._2474 or 1590_._384_._peg_._1260

27. Taurodeoxycholate amidohydrolase, EC 3.5.1.24
   H2O + Taurodeoxycholate <=> Taurine + Deoxycholate  (cytosol)
   Genes: 1590_._384_._peg_._903

28. L-Histidinol:NAD+ oxidoreductase, EC 1.1.1.23
   H2O + 2 NAD + L-Histidinol <=> 2 NADH + 3 H+ + L-Histidine  (cytosol)
   Genes: 1590_._384_._peg_._489

29. thiazole phosphate synthesis
   ATP + L-Tyrosine + L-Cysteine + 1-deoxy-D-xylulose5-phosphate => H2O + CO2 + PPi + AMP + L-Alanine + 2 H+ + 4-Methyl-5--2-phosphoethyl-thiazole + 4-Hydroxy-benzylalcohol  (cytosol)
   Genes: 1590_._384_._peg_._3234 or 1590_._384_._peg_._745

30. O-Succinyl-L-homoserine succinate-lyase (adding cysteine), EC 2.5.1.48
   Succinate + H+ + Cystathionine <=> L-Cysteine + O-Succinyl-L-homoserine  (cytosol)
   Genes: 1590_._384_._peg_._435

31. O-Acylcarnitine acylhydrolase, EC 3.1.1.28
   H2O + O-Acylcarnitine <=> Carboxylic acid + H+ + Carnitine  (cytosol)
   Genes: 1590_._384_._peg_._714

32. rxn07056, EC 3.5.1.1, 3.5.1.12, 3.5.1.19
   H2O + Amide <=> NH3 + Carboxylic acid  (cytosol)
   Genes: 1590_._384_._peg_._2634 or 1590_._384_._peg_._2824 or 1590_._384_._peg_._2975 or 1590_._384_._peg_._478

33. palmitoyl-lipoteichoic acid synthesis (n=24), linked, glucose substituted, EC 2.4.1.52
   24 UDP-glucose + Palmitoyllipoteichoic acid (n=24), linked, unsubstituted <=> 24 UDP + Palmitoyllipoteichoic acid (n=24), linked, glucose substituted  (cytosol)
   Genes: 1590_._384_._peg_._1472 or 1590_._384_._peg_._1473 or 1590_._384_._peg_._1474 or 1590_._384_._peg_._1479

34. [Acyl-carrier-protein] acetyltransferase
   CoA + Myristoyl-ACP <=> Myristoyl-CoA + ACP  (cytosol)
   Genes: 1590_._384_._peg_._1191

35. stearyl-ACP:[acyl-carrier-protein] transferase, EC 2.3.1.3
   CoA + H+ + Octodecanoyl-ACP <=> strcoa + ACP  (cytosol)
   Genes: 1590_._384_._peg_._1191

36. 13-methyl-tetra-decanoyl-ACP:[acyl-carrier-protein] transferase, EC 2.3.1.0
   CoA + 2 H+ + 13-methyl-tetra-decanoyl-ACP <=> fa3coa + ACP  (cytosol)
   Genes: 1590_._384_._peg_._1191

37. 2-methylbutanoyl-CoA:[acyl-carrier-protein] transferase, EC 2.3.1.0
   2-Methylbutyryl-CoA + ACP <=> CoA + H+ + 2-methylbutyryl-ACP  (cytosol)
   Genes: 1590_._384_._peg_._1191

38. 4-methyl-3-oxo-hexanoyl-ACP:malonyl-[acyl-carrier-protein] C-acyltransferase (decarboxylating), EC 2.3.1.0
   Malonyl-acyl-carrierprotein- + 2-methylbutyryl-ACP => CO2 + ACP + 4-methyl-3-oxo-hexanoyl-ACP  (cytosol)
   Genes: (1590_._384_._peg_._1193 or 1590_._384_._peg_._2138) and 1590_._384_._peg_._1189

39. 2-methylpropionyl-CoA:[acyl-carrier-protein] transferase, EC 2.3.1.0
   Isobutyryl-CoA + ACP <=> CoA + H+ + isobutyryl-ACP  (cytosol)
   Genes: 1590_._384_._peg_._1191

40. 2-methylpropionyl-ACP:malonyl-[acyl-carrier-protein] C-acyltransferase (decarboxylating), EC 2.3.1.0
   Malonyl-acyl-carrierprotein- + isobutyryl-ACP => CO2 + ACP + 4-methyl-3-oxo-pentanoyl-ACP  (cytosol)
   Genes: (1590_._384_._peg_._1193 or 1590_._384_._peg_._2138) and 1590_._384_._peg_._1189

41. 14-methyl-hexa-decanoyl-ACP:[acyl-carrier-protein] transferase, EC 2.3.1.0
   CoA + 2 H+ + 14-methyl-hexa-decanoyl-ACP <=> fa12coa + ACP  (cytosol)
   Genes: 1590_._384_._peg_._1191

42. anteisoheptadecanoyl-1-acylglycerol-3-phosphate O-acyltransferase, EC 2.3.1.51
   fa12coa + 1-anteisoheptadecanoyl-sn-glycerol 3-phosphate => CoA + H+ + 1,2-dianteisoheptadecanoyl-sn-glycerol 3-phosphate  (cytosol)

43. anteisoheptadecanoyl-phosphatidate cytidylyltransferase, EC 2.7.7.41
   CTP + 1,2-dianteisoheptadecanoyl-sn-glycerol 3-phosphate <=> PPi + H+ + CDP-1,2-dianteisoheptadecanoylglycerol  (cytosol)
   Genes: 1590_._384_._peg_._861

44. anteisoheptadecanoyl-CDPdiacylglycerol:sn-glycerol-3-phosphate 3-phosphatidyltransferase, EC 2.7.8.5
   Glycerol-3-phosphate + CDP-1,2-dianteisoheptadecanoylglycerol <=> CMP + Dianteisoheptadecanoylphosphatidylglycerophosphate  (cytosol)
   Genes: 1590_._384_._peg_._640

45. anteisoheptadecanoyl-Phosphatidylglycerophosphate phosphohydrolase, EC 3.1.3.27
   H2O + Dianteisoheptadecanoylphosphatidylglycerophosphate => Phosphate + H+ + Dianteisoheptadecanoylphosphatidylglycerol  (cytosol)

46. anteisoheptadecanoyl-cardiolipin synthase
   2 Dianteisoheptadecanoylphosphatidylglycerol => Glycerol + Anteisoheptadecanoylcardiolipin (B. subtilis)  (cytosol)

47. Glycerophosphodiester phosphodiesterase (Glycerophosphoglycerol), EC 3.1.4.46
   H2O + Glycerophosphoglycerol <=> H+ + Glycerol-3-phosphate + Glycerol  (cytosol)
   Genes: 1590_._384_._peg_._1276 or 1590_._384_._peg_._1458 or 1590_._384_._peg_._470

48. isopentadecanoyl-CDPdiacylglycerol:sn-glycerol-3-phosphate 3-phosphatidyltransferase, EC 2.7.8.5
   Glycerol-3-phosphate + CDP-1,2-diisopentadecanoylglycerol <=> CMP + Diisopentadecanoylphosphatidylglycerophosphate  (cytosol)
   Genes: 1590_._384_._peg_._640

49. anteisopentadecanoyl-CDPdiacylglycerol:sn-glycerol-3-phosphate 3-phosphatidyltransferase, EC 2.7.8.5
   Glycerol-3-phosphate + CDP-1,2-dianteisopentadecanoylglycerol <=> CMP + Dianteisopentadecanoylphosphatidylglycerophosphate  (cytosol)
   Genes: 1590_._384_._peg_._640

50. Phosphatidylglycerol synthase (n-C16:0), EC 2.7.8.5
   Glycerol-3-phosphate + CDP-1,2-dihexadecanoylglycerol <=> CMP + Phosphatidylglycerophosphate dihexadecanoyl  (cytosol)
   Genes: 1590_._384_._peg_._640

51. Phosphatidylglycerol synthase (n-C18:1), EC 2.7.8.5
   Glycerol-3-phosphate + CDP-1,2-dioctadec-11-enoylglycerol <=> CMP + Phosphatidylglycerophosphate dioctadec-11-enoyl  (cytosol)
   Genes: 1590_._384_._peg_._640

52. isohexadecanoyl-CDPdiacylglycerol:sn-glycerol-3-phosphate 3-phosphatidyltransferase, EC 2.7.8.5
   Glycerol-3-phosphate + CDP-1,2-diisohexadecanoylglycerol <=> CMP + Diisohexadecanoylphosphatidylglycerophosphate  (cytosol)
   Genes: 1590_._384_._peg_._640

53. Phosphatidylglycerol synthase (n-C18:0), EC 2.7.8.5
   Glycerol-3-phosphate + CDP-1,2-dioctadecanoylglycerol <=> CMP + Phosphatidylglycerophosphate dioctadecanoyl  (cytosol)
   Genes: 1590_._384_._peg_._640

54. Phosphatidylglycerol synthase (n-C14:1), EC 2.7.8.5
   Glycerol-3-phosphate + CDP-1,2-ditetradec-7-enoylglycerol <=> CMP + Phosphatidylglycerophosphate ditetradec-7-enoyl  (cytosol)
   Genes: 1590_._384_._peg_._640

55. Phosphatidylglycerol synthase (n-C14:0), EC 2.7.8.5
   Glycerol-3-phosphate + CDP-1,2-ditetradecanoylglycerol <=> CMP + Phosphatidylglycerophosphate ditetradecanoyl  (cytosol)
   Genes: 1590_._384_._peg_._640

56. isoheptadecanoyl-CDPdiacylglycerol:sn-glycerol-3-phosphate 3-phosphatidyltransferase, EC 2.7.8.5
   Glycerol-3-phosphate + CDP-1,2-diisoheptadecanoylglycerol <=> CMP + Diisoheptadecanoylphosphatidylglycerophosphate  (cytosol)
   Genes: 1590_._384_._peg_._640

57. isoheptadecanoyl-Phosphatidylglycerophosphate phosphohydrolase, EC 3.1.3.27
   H2O + Diisoheptadecanoylphosphatidylglycerophosphate => Phosphate + H+ + Diisoheptadecanoylphosphatidylglycerol  (cytosol)

58. isoheptadecanoyl-cardiolipin synthase
   2 Diisoheptadecanoylphosphatidylglycerol => Glycerol + Isoheptadecanoylcardiolipin (B. subtilis)  (cytosol)

59. isotetradecanoyl-CDPdiacylglycerol:sn-glycerol-3-phosphate 3-phosphatidyltransferase, EC 2.7.8.5
   Glycerol-3-phosphate + CDP-1,2-diisotetradecanoylglycerol <=> CMP + Diisotetradecanoylphosphatidylglycerophosphate  (cytosol)
   Genes: 1590_._384_._peg_._640

60. Phosphatidylglycerol synthase (n-C12:0), EC 2.7.8.5
   Glycerol-3-phosphate + CDP-1,2-didodecanoylglycerol <=> CMP + Phosphatidylglycerophosphate didodecanoyl  (cytosol)
   Genes: 1590_._384_._peg_._640

61. Phosphatidylglycerol synthase (n-C16:1), EC 2.7.8.5
   Glycerol-3-phosphate + CDP-1,2-dihexadec-9-enoylglycerol <=> CMP + Phosphatidylglycerophosphate dihexadec-9-enoyl  (cytosol)
   Genes: 1590_._384_._peg_._640

62. Lysophospholipase L2 (2-acylglycerophosphotidate, n-C18:0), EC 3.1.1.5
   2 H+ + Glycerol-3-phosphate + ocdca => H2O + 2-octadecanoyl-sn-glycerol 3-phosphate  (cytosol)

63. Phospholipase A1 (phosphatidate, n-C18:0) (periplasm), EC 3.1.1.32
   H+ + ocdca + 2-octadecanoyl-sn-glycerol 3-phosphate => H2O + 1,2-dioctadecanoyl-sn-glycerol 3-phosphate  (cytosol)

64. CDP-diacylglycerol synthetase (n-C18:0), EC 2.7.7.41
   CTP + 1,2-dioctadecanoyl-sn-glycerol 3-phosphate <=> PPi + H+ + CDP-1,2-dioctadecanoylglycerol  (cytosol)
   Genes: 1590_._384_._peg_._861

65. Phosphatidylserine syntase (n-C18:0), EC 2.7.8.8
   L-Serine + CDP-1,2-dioctadecanoylglycerol => CMP + 2 H+ + phosphatidylserine dioctadecanoyl  (cytosol)

66. Phosphatidylserine decarboxylase (n-C18:0), EC 4.1.1.65
   2 H+ + phosphatidylserine dioctadecanoyl => CO2 + phosphatidylethanolamine dioctadecanoyl  (cytosol)

67. diacylglycerol kinase (n-C18:0), EC 2.7.1.107
   ADP + 1,2-dioctadecanoyl-sn-glycerol 3-phosphate => ATP + 1,2-Diacyl-sn-glycerol dioctadecanoyl  (cytosol)

68. stearoyl-UDP-glucosyltransferase (monoglucosyl)
   UDP-glucose + 1,2-Diacyl-sn-glycerol dioctadecanoyl => UDP + Monoglucosyl-1,2 distearoylglycerol  (cytosol)

69. stearoyl-UDP-glucosyltransferase (diglucosyl)
   UDP-glucose + Monoglucosyl-1,2 distearoylglycerol => UDP + Diglucosyl-1,2 distearoylglycerol  (cytosol)

70. stearoyl-lipoteichoic acid synthesis (n=24), linked, unsubstituted, EC 2.7.8.12
   24 CDPglycerol + Diglucosyl-1,2 distearoylglycerol => 24 CMP + 24 H+ + Stearoyllipoteichoic acid (n=24), linked, unsubstituted  (cytosol)

71. stearoyl-lipoteichoic acid synthesis (n=24), linked, glucose substituted, EC 2.4.1.52
   24 UDP-glucose + Stearoyllipoteichoic acid (n=24), linked, unsubstituted <=> 24 UDP + Stearoyllipoteichoic acid (n=24), linked, glucose substituted  (cytosol)
   Genes: 1590_._384_._peg_._1472 or 1590_._384_._peg_._1473 or 1590_._384_._peg_._1474 or 1590_._384_._peg_._1479

72. stearoyl-lipoteichoic acid synthesis (n=24), unlinked, D-alanine substituted
   24 ATP + 24 D-Alanine + Stearoyllipoteichoic acid (n=24), linked, unsubstituted => 24 PPi + 24 AMP + 48 H+ + Stearoyllipoteichoic acid (n=24), linked, D-alanine substituted  (cytosol)
   Genes: 1590_._384_._peg_._891

73. stearoyl-lipoteichoic acid synthesis (n=24), linked, N-acetylglucosamine substituted, EC 2.7.8.-
   24 UDP-N-acetylglucosamine + Stearoyllipoteichoic acid (n=24), linked, unsubstituted => 24 UDP + Stearoyllipoteichoic acid (n=24), linked, N-acetyl-D-glucosamine  (cytosol)

74. isoheptadecanoyl-glycerol-3-phosphate O-acyltransferase, EC 2.3.1.15
   Glycerol-3-phosphate + fa11coa => CoA + 1-isoheptadecanoyl-sn-glycerol 3-phosphate  (cytosol)

75. isoheptadecanoyl-1-acylglycerol-3-phosphate O-acyltransferase, EC 2.3.1.51
   fa11coa + 1-isoheptadecanoyl-sn-glycerol 3-phosphate => CoA + H+ + 1,2-diisoheptadecanoyl-sn-glycerol 3-phosphate  (cytosol)

76. isoheptadecanoyl-phosphatidate cytidylyltransferase, EC 2.7.7.41
   CTP + 1,2-diisoheptadecanoyl-sn-glycerol 3-phosphate <=> PPi + H+ + CDP-1,2-diisoheptadecanoylglycerol  (cytosol)
   Genes: 1590_._384_._peg_._861

77. isoheptadecanoyl-CDPdiacylglycerol-serine O-phosphatidyltransferase, EC 2.7.8.8
   L-Serine + CDP-1,2-diisoheptadecanoylglycerol => CMP + 2 H+ + Diisoheptadecanoylphosphatidylserine  (cytosol)

78. isoheptadecanoyl-phosphatidylserine decarboxylase, EC 4.1.1.65
   2 H+ + Diisoheptadecanoylphosphatidylserine => CO2 + Diisoheptadecanoylphosphatidylethanolamine  (cytosol)

79. isoheptadecanoyl-Diacylglycerol kinase, EC 2.7.1.107
   ADP + 1,2-diisoheptadecanoyl-sn-glycerol 3-phosphate => ATP + 1,2-Diisoheptadecanoyl-sn-glycerol  (cytosol)

80. isoheptadecanoyl-UDP-glucosyltransferase (monoglucosyl)
   UDP-glucose + 1,2-Diisoheptadecanoyl-sn-glycerol => UDP + Monoglucosyl-1,2 diisoheptadecanoylglycerol  (cytosol)

81. isoheptadecanoyl-UDP-glucosyltransferase (diglucosyl)
   UDP-glucose + Monoglucosyl-1,2 diisoheptadecanoylglycerol => UDP + Diglucosyl-1,2 diisoheptadecanoylglycerol  (cytosol)

82. isoheptadecanoyl-lipoteichoic acid synthesis (n=24), linked, unsubstituted, EC 2.7.8.12
   24 CDPglycerol + Diglucosyl-1,2 diisoheptadecanoylglycerol => 24 CMP + 24 H+ + Isoheptadecanoyllipoteichoic acid (n=24), linked, unsubstituted  (cytosol)

83. isoheptadecanoyl-lipoteichoic acid synthesis (n=24), linked, glucose substituted, EC 2.4.1.52
   24 UDP-glucose + Isoheptadecanoyllipoteichoic acid (n=24), linked, unsubstituted <=> 24 UDP + Isoheptadecanoyllipoteichoic acid (n=24), linked, glucose substituted  (cytosol)
   Genes: 1590_._384_._peg_._1472 or 1590_._384_._peg_._1473 or 1590_._384_._peg_._1474 or 1590_._384_._peg_._1479

84. isoheptadecanoyl-lipoteichoic acid synthesis (n=24), unlinked, D-alanine substituted
   24 ATP + 24 D-Alanine + Isoheptadecanoyllipoteichoic acid (n=24), linked, unsubstituted => 24 PPi + 24 AMP + 48 H+ + Isoheptadecanoyllipoteichoic acid (n=24), linked, D-alanine substituted  (cytosol)
   Genes: 1590_._384_._peg_._891

85. isoheptadecanoyl-lipoteichoic acid synthesis (n=24), linked, N-acetylglucosamine substituted, EC 2.7.8.-
   24 UDP-N-acetylglucosamine + Isoheptadecanoyllipoteichoic acid (n=24), linked, unsubstituted => 24 UDP + Isoheptadecanoyllipoteichoic acid (n=24), linked, N-acetyl-D-glucosamine  (cytosol)

86. anteisoheptadecanoyl-glycerol-3-phosphate O-acyltransferase, EC 2.3.1.15
   Glycerol-3-phosphate + fa12coa => CoA + 1-anteisoheptadecanoyl-sn-glycerol 3-phosphate  (cytosol)

87. anteisoheptadecanoyl-CDPdiacylglycerol-serine O-phosphatidyltransferase, EC 2.7.8.8
   L-Serine + CDP-1,2-dianteisoheptadecanoylglycerol => CMP + 2 H+ + Dianteisoheptadecanoylphosphatidylserine  (cytosol)

88. anteisoheptadecanoyl-phosphatidylserine decarboxylase, EC 4.1.1.65
   2 H+ + Dianteisoheptadecanoylphosphatidylserine => CO2 + Dianteisoheptadecanoylphosphatidylethanolamine  (cytosol)

89. anteisoheptadecanoyl-Diacylglycerol kinase, EC 2.7.1.107
   ADP + 1,2-dianteisoheptadecanoyl-sn-glycerol 3-phosphate => ATP + 1,2-Dianteisoheptadecanoyl-sn-glycerol  (cytosol)

90. anteisoheptadecanoyl-UDP-glucosyltransferase (monoglucosyl)
   UDP-glucose + 1,2-Dianteisoheptadecanoyl-sn-glycerol => UDP + Monoglucosyl-1,2 dianteisoheptadecanoylglycerol  (cytosol)

91. anteisoheptadecanoyl-UDP-glucosyltransferase (diglucosyl)
   UDP-glucose + Monoglucosyl-1,2 dianteisoheptadecanoylglycerol => UDP + Diglucosyl-1,2 dianteisoheptadecanoylglycerol  (cytosol)

92. anteisoheptadecanoyl-lipoteichoic acid synthesis (n=24), linked, unsubstituted, EC 2.7.8.12
   24 CDPglycerol + Diglucosyl-1,2 dianteisoheptadecanoylglycerol => 24 CMP + 24 H+ + Anteisoheptadecanoyllipoteichoic acid (n=24), linked, unsubstituted  (cytosol)

93. anteisoheptadecanoyl-lipoteichoic acid synthesis (n=24), linked, glucose substituted, EC 2.4.1.52
   24 UDP-glucose + Anteisoheptadecanoyllipoteichoic acid (n=24), linked, unsubstituted <=> 24 UDP + Anteisoheptadecanoyllipoteichoic acid (n=24), linked, glucose substituted  (cytosol)
   Genes: 1590_._384_._peg_._1472 or 1590_._384_._peg_._1473 or 1590_._384_._peg_._1474 or 1590_._384_._peg_._1479

94. anteisoheptadecanoyl-lipoteichoic acid synthesis (n=24), unlinked, D-alanine substituted
   24 ATP + 24 D-Alanine + Anteisoheptadecanoyllipoteichoic acid (n=24), linked, unsubstituted => 24 PPi + 24 AMP + 48 H+ + Anteisoheptadecanoyllipoteichoic acid (n=24), linked, D-alanine substituted  (cytosol)
   Genes: 1590_._384_._peg_._891

95. anteisoheptadecanoyl-lipoteichoic acid synthesis (n=24), linked, N-acetylglucosamine substituted, EC 2.7.8.-
   24 UDP-N-acetylglucosamine + Anteisoheptadecanoyllipoteichoic acid (n=24), linked, unsubstituted => 24 UDP + Anteisoheptadecanoyllipoteichoic acid (n=24), linked, N-acetyl-D-glucosamine  (cytosol)

96. 12-methyl-tetra-decanoyl-ACP:[acyl-carrier-protein] transferase, EC 2.3.1.0
   CoA + 2 H+ + 12-methyl-tetra-decanoyl-ACP <=> fa4coa + ACP  (cytosol)
   Genes: 1590_._384_._peg_._1191

97. 12-methyl-tridecanoyl-ACP:[acyl-carrier-protein] transferase, EC 2.3.1.0
   CoA + 2 H+ + 12-methyl-tridecanoyl-ACP <=> fa1coa + ACP  (cytosol)
   Genes: 1590_._384_._peg_._1191

98. 15-methyl-hexa-decanoyl-ACP:[acyl-carrier-protein] transferase, EC 2.3.1.0
   CoA + 2 H+ + 15-methyl-hexa-decanoyl-ACP <=> fa11coa + ACP  (cytosol)
   Genes: 1590_._384_._peg_._1191

99. 14-methyl-pentadecanoyl-ACP:[acyl-carrier-protein] transferase, EC 2.3.1.0
   CoA + 2 H+ + 14-methyl-pentadecanoyl-ACP <=> fa6coa + ACP  (cytosol)
   Genes: 1590_._384_._peg_._1191

100. 3-methylbutanoyl-CoA:[acyl-carrier-protein] transferase, EC 2.3.1.0
   Isovaleryl-CoA + ACP <=> CoA + H+ + isovaleryl-ACP  (cytosol)
   Genes: 1590_._384_._peg_._1191

101. 3-methylbutanoyl-ACP:malonyl-[acyl-carrier-protein] C-acyltransferase (decarboxylating), EC 2.3.1.0
   Malonyl-acyl-carrierprotein- + isovaleryl-ACP => CO2 + ACP + 5-methyl-3-oxo-hexanoyl-ACP  (cytosol)
   Genes: (1590_._384_._peg_._1193 or 1590_._384_._peg_._2138) and 1590_._384_._peg_._1189

102. 5-methyl-3-oxo-hexanoyl-ACP:NADP+ oxidoreductase, EC 1.1.1.0
   NADPH + H+ + 5-methyl-3-oxo-hexanoyl-ACP => NADP + 5-methyl-3-hydroxy-hexanoyl-ACP  (cytosol)

103. 5-methyl-3-hydroxy-hexanoyl-ACP hydro-lyase, EC 4.2.1.0
   5-methyl-3-hydroxy-hexanoyl-ACP => H2O + 5-methyl-trans-hex-2-enoyl-ACP  (cytosol)

104. 5-methyl-trans-hex-2-enoyl-ACP:NAD+ oxidoreductase (A-specific), EC 1.3.1.0
   NADH + H+ + 5-methyl-trans-hex-2-enoyl-ACP => NAD + 5-methyl-hexanoyl-ACP  (cytosol)
   Genes: 1590_._384_._peg_._1183

105. 5-methyl-hexanoyl-ACP:malonyl-[acyl-carrier-protein] C-acyltransferase (decarboxylating), EC 2.3.1.0
   Malonyl-acyl-carrierprotein- + 5-methyl-hexanoyl-ACP => CO2 + ACP + 7-methyl-3-oxo-octanoyl-ACP  (cytosol)
   Genes: (1590_._384_._peg_._1193 or 1590_._384_._peg_._2138) and 1590_._384_._peg_._1189

106. 7-methyl-3-oxo-octanoyl-ACP:NADP+ oxidoreductase, EC 1.1.1.0
   NADPH + H+ + 7-methyl-3-oxo-octanoyl-ACP => NADP + 7-methyl-3-hydroxy-octanoyl-ACP  (cytosol)

107. 7-methyl-3-hydroxy-octanoyl-ACP hydro-lyase, EC 4.2.1.0
   7-methyl-3-hydroxy-octanoyl-ACP => H2O + 7-methyl-trans-oct-2-enoyl-ACP  (cytosol)

108. 7-methyl-trans-oct-2-enoyl-ACP:NAD+ oxidoreductase (A-specific), EC 1.3.1.0
   NADH + H+ + 7-methyl-trans-oct-2-enoyl-ACP => NAD + 7-methyl-octanoyl-ACP  (cytosol)
   Genes: 1590_._384_._peg_._1183

109. 7-methyl-octanoyl-ACP:malonyl-[acyl-carrier-protein] C-acyltransferase (decarboxylating), EC 2.3.1.0
   Malonyl-acyl-carrierprotein- + 7-methyl-octanoyl-ACP => CO2 + ACP + 9-methyl-3-oxo-decanoyl-ACP  (cytosol)
   Genes: (1590_._384_._peg_._1193 or 1590_._384_._peg_._2138) and 1590_._384_._peg_._1189

110. 9-methyl-3-oxo-decanoyl-ACP:NADP+ oxidoreductase, EC 1.1.1.0
   NADPH + H+ + 9-methyl-3-oxo-decanoyl-ACP => NADP + 9-methyl-3-hydroxy-decanoyl-ACP  (cytosol)

111. 9-methyl-3-hydroxy-decanoyl-ACP hydro-lyase, EC 4.2.1.0
   9-methyl-3-hydroxy-decanoyl-ACP => H2O + 9-methyl-trans-dec-2-enoyl-ACP  (cytosol)

112. 9-methyl-trans-dec-2-enoyl-ACP:NAD+ oxidoreductase (A-specific), EC 1.3.1.0
   NADH + H+ + 9-methyl-trans-dec-2-enoyl-ACP => NAD + 9-methyl-decanoyl-ACP  (cytosol)
   Genes: 1590_._384_._peg_._1183

113. 9-methyl-decanoyl-ACP:malonyl-[acyl-carrier-protein] C-acyltransferase (decarboxylating), EC 2.3.1.0
   Malonyl-acyl-carrierprotein- + 9-methyl-decanoyl-ACP => CO2 + ACP + 11-methyl-3-oxo-dodecanoyl-ACP  (cytosol)
   Genes: (1590_._384_._peg_._1193 or 1590_._384_._peg_._2138) and 1590_._384_._peg_._1189

114. 11-methyl-3-oxo-dodecanoyl-ACP:NADP+ oxidoreductase, EC 1.1.1.0
   NADPH + H+ + 11-methyl-3-oxo-dodecanoyl-ACP => NADP + 11-methyl-3-hydroxy-dodecanoyl-ACP  (cytosol)

115. 11-methyl-3-hydroxy-dodecanoyl-ACP hydro-lyase, EC 4.2.1.0
   11-methyl-3-hydroxy-dodecanoyl-ACP => H2O + 11-methyl-trans-dodec-2-enoyl-ACP  (cytosol)

116. 11-methyl-trans-dodec-2-enoyl-ACP:NAD+ oxidoreductase (A-specific), EC 1.3.1.0
   NADH + H+ + 11-methyl-trans-dodec-2-enoyl-ACP => NAD + 11-methyl-dodecanoyl-ACP  (cytosol)
   Genes: 1590_._384_._peg_._1183

117. 11-methyl-dodecanoyl-ACP:malonyl-[acyl-carrier-protein] C-acyltransferase (decarboxylating), EC 2.3.1.0
   Malonyl-acyl-carrierprotein- + 11-methyl-dodecanoyl-ACP => CO2 + ACP + 13-methyl-3-oxo-tetra-decanoyl-ACP  (cytosol)
   Genes: (1590_._384_._peg_._1193 or 1590_._384_._peg_._2138) and 1590_._384_._peg_._1189

118. 13-methyl-3-oxo-tetra-decanoyl-ACP:NADP+ oxidoreductase, EC 1.1.1.0
   NADPH + H+ + 13-methyl-3-oxo-tetra-decanoyl-ACP => NADP + 13-methyl-3-hydroxy-tetra-decanoyl-ACP  (cytosol)

119. 13-methyl-3-hydroxy-tetra-decanoyl-ACP hydro-lyase, EC 4.2.1.0
   13-methyl-3-hydroxy-tetra-decanoyl-ACP => H2O + 13-methyl-trans-tetra-dec-2-enoyl-ACP  (cytosol)

120. 13-methyl-trans-tetra-dec-2-enoyl-ACP:NAD+ oxidoreductase (A-specific), EC 1.3.1.0
   NADH + H+ + 13-methyl-trans-tetra-dec-2-enoyl-ACP => NAD + 13-methyl-tetra-decanoyl-ACP  (cytosol)
   Genes: 1590_._384_._peg_._1183

121. 13-methyl-tetra-decanoyl-ACP:malonyl-[acyl-carrier-protein] C-acyltransferase (decarboxylating), EC 2.3.1.0
   Malonyl-acyl-carrierprotein- + 13-methyl-tetra-decanoyl-ACP => CO2 + ACP + 15-methyl-3-oxo-hexa-decanoyl-ACP  (cytosol)
   Genes: (1590_._384_._peg_._1193 or 1590_._384_._peg_._2138) and 1590_._384_._peg_._1189

122. 15-methyl-3-oxo-hexa-decanoyl-ACP:NADP+ oxidoreductase, EC 1.1.1.0
   NADPH + H+ + 15-methyl-3-oxo-hexa-decanoyl-ACP => NADP + 15-methyl-3-hydroxy-hexa-decanoyl-ACP  (cytosol)

123. 15-methyl-3-hydroxy-hexa-decanoyl-ACP hydro-lyase, EC 4.2.1.0
   15-methyl-3-hydroxy-hexa-decanoyl-ACP => H2O + 15-methyl-trans-hexa-dec-2-enoyl-ACP  (cytosol)

124. 15-methyl-trans-hexa-dec-2-enoyl-ACP:NAD+ oxidoreductase (A-specific), EC 1.3.1.0
   NADH + H+ + 15-methyl-trans-hexa-dec-2-enoyl-ACP => NAD + 15-methyl-hexa-decanoyl-ACP  (cytosol)
   Genes: 1590_._384_._peg_._1183

125. 4-methyl-3-oxo-hexanoyl-ACP:NADP+ oxidoreductase, EC 1.1.1.0
   NADPH + H+ + 4-methyl-3-oxo-hexanoyl-ACP => NADP + 4-methyl-3-hydroxy-hexanoyl-ACP  (cytosol)

126. 4-methyl-3-hydroxy-hexanoyl-ACP hydro-lyase, EC 4.2.1.0
   4-methyl-3-hydroxy-hexanoyl-ACP => H2O + 4-methyl-trans-hex-2-enoyl-ACP  (cytosol)

127. 4-methyl-trans-hex-2-enoyl-ACP:NAD+ oxidoreductase (A-specific), EC 1.3.1.0
   NADH + H+ + 4-methyl-trans-hex-2-enoyl-ACP => NAD + 4-methyl-hexanoyl-ACP  (cytosol)
   Genes: 1590_._384_._peg_._1183

128. 4-methyl-hexanoyl-ACP:malonyl-[acyl-carrier-protein] C-acyltransferase (decarboxylating), EC 2.3.1.0
   Malonyl-acyl-carrierprotein- + 4-methyl-hexanoyl-ACP => CO2 + ACP + 6-methyl-3-oxo-octanoyl-ACP  (cytosol)
   Genes: (1590_._384_._peg_._1193 or 1590_._384_._peg_._2138) and 1590_._384_._peg_._1189

129. 6-methyl-3-oxo-octanoyl-ACP:NADP+ oxidoreductase, EC 1.1.1.0
   NADPH + H+ + 6-methyl-3-oxo-octanoyl-ACP => NADP + 6-methyl-3-hydroxy-octanoyl-ACP  (cytosol)

130. 6-methyl-3-hydroxy-octanoyl-ACP hydro-lyase, EC 4.2.1.0
   6-methyl-3-hydroxy-octanoyl-ACP => H2O + 6-methyl-trans-oct-2-enoyl-ACP  (cytosol)

131. 6-methyl-trans-oct-2-enoyl-ACP:NAD+ oxidoreductase (A-specific), EC 1.3.1.0
   NADH + H+ + 6-methyl-trans-oct-2-enoyl-ACP => NAD + 6-methyl-octanoyl-ACP  (cytosol)
   Genes: 1590_._384_._peg_._1183

132. 6-methyl-octanoyl-ACP:malonyl-[acyl-carrier-protein] C-acyltransferase (decarboxylating), EC 2.3.1.0
   Malonyl-acyl-carrierprotein- + 6-methyl-octanoyl-ACP => CO2 + ACP + 8-methyl-3-oxo-decanoyl-ACP  (cytosol)
   Genes: (1590_._384_._peg_._1193 or 1590_._384_._peg_._2138) and 1590_._384_._peg_._1189

133. 8-methyl-3-oxo-decanoyl-ACP:NADP+ oxidoreductase, EC 1.1.1.0
   NADPH + H+ + 8-methyl-3-oxo-decanoyl-ACP => NADP + 8-methyl-3-hydroxy-decanoyl-ACP  (cytosol)

134. 8-methyl-3-hydroxy-decanoyl-ACP hydro-lyase, EC 4.2.1.0
   8-methyl-3-hydroxy-decanoyl-ACP => H2O + 8-methyl-trans-dec-2-enoyl-ACP  (cytosol)

135. 8-methyl-trans-dec-2-enoyl-ACP:NAD+ oxidoreductase (A-specific), EC 1.3.1.0
   NADH + H+ + 8-methyl-trans-dec-2-enoyl-ACP => NAD + 8-methyl-decanoyl-ACP  (cytosol)
   Genes: 1590_._384_._peg_._1183

136. 8-methyl-decanoyl-ACP:malonyl-[acyl-carrier-protein] C-acyltransferase (decarboxylating), EC 2.3.1.0
   Malonyl-acyl-carrierprotein- + 8-methyl-decanoyl-ACP => CO2 + ACP + 10-methyl-3-oxo-dodecanoyl-ACP  (cytosol)
   Genes: (1590_._384_._peg_._1193 or 1590_._384_._peg_._2138) and 1590_._384_._peg_._1189

137. 10-methyl-3-oxo-dodecanoyl-ACP:NADP+ oxidoreductase, EC 1.1.1.0
   NADPH + H+ + 10-methyl-3-oxo-dodecanoyl-ACP => NADP + 10-methyl-3-hydroxy-dodecanoyl-ACP  (cytosol)

138. 10-methyl-3-hydroxy-dodecanoyl-ACP hydro-lyase, EC 4.2.1.0
   10-methyl-3-hydroxy-dodecanoyl-ACP => H2O + 10-methyl-trans-dodec-2-enoyl-ACP  (cytosol)

139. 10-methyl-trans-dodec-2-enoyl-ACP:NAD+ oxidoreductase (A-specific), EC 1.3.1.0
   NADH + H+ + 10-methyl-trans-dodec-2-enoyl-ACP => NAD + 10-methyl-dodecanoyl-ACP  (cytosol)
   Genes: 1590_._384_._peg_._1183

140. 10-methyl-dodecanoyl-ACP:malonyl-[acyl-carrier-protein] C-acyltransferase (decarboxylating), EC 2.3.1.0
   Malonyl-acyl-carrierprotein- + 10-methyl-dodecanoyl-ACP => CO2 + ACP + 12-methyl-3-oxo-tetra-decanoyl-ACP  (cytosol)
   Genes: (1590_._384_._peg_._1193 or 1590_._384_._peg_._2138) and 1590_._384_._peg_._1189

141. 12-methyl-3-oxo-tetra-decanoyl-ACP:NADP+ oxidoreductase, EC 1.1.1.0
   NADPH + H+ + 12-methyl-3-oxo-tetra-decanoyl-ACP => NADP + 12-methyl-3-hydroxy-tetra-decanoyl-ACP  (cytosol)

142. 12-methyl-3-hydroxy-tetra-decanoyl-ACP hydro-lyase, EC 4.2.1.0
   12-methyl-3-hydroxy-tetra-decanoyl-ACP => H2O + 12-methyl-trans-tetra-dec-2-enoyl-ACP  (cytosol)

143. 12-methyl-trans-tetra-dec-2-enoyl-ACP:NAD+ oxidoreductase (A-specific), EC 1.3.1.0
   NADH + H+ + 12-methyl-trans-tetra-dec-2-enoyl-ACP => NAD + 12-methyl-tetra-decanoyl-ACP  (cytosol)
   Genes: 1590_._384_._peg_._1183